Sulfur cycle - Chelativorans sp. AA-79
KEGG pathway chea01320
Organism: Chelativorans sp. AA-79 (Prokaryotes > Bacteria > Alphaproteobacteria > Chelativorans)
Derived from the reference map by orthology, which does not show that the pathway is active here.
Class: Pathway map

## Assimilatory sulfate reduction, sulfate => H2S (module M00176, partly present)
1. Sulfate => Adenylyl sulfate. ATP + Sulfate <=> Diphosphate + Adenylyl sulfate (R00529, EC 2.7.7.4). Catalysed by bifunctional enzyme CysN/CysC: cysN (PVE73_17025); sulfate adenylyltransferase subunit 2: cysD (PVE73_17030).
2. Adenylyl sulfate => 3'-Phosphoadenylyl sulfate. ATP + Adenylyl sulfate <=> ADP + 3'-Phosphoadenylyl sulfate (R00509, EC 2.7.1.25). Catalysed by bifunctional enzyme CysN/CysC: cysN.
3. 3'-Phosphoadenylyl sulfate => Sulfite. Thioredoxin + 3'-Phosphoadenylyl sulfate <=> Thioredoxin disulfide + Sulfite + Adenosine 3',5'-bisphosphate (R02021, EC 1.8.4.8). Catalysed by phosphoadenosine phosphosulfate reductase: PVE73_25475.
4. Sulfite => Hydrogen sulfide. Hydrogen sulfide + 3 NADP+ + 3 H2O <=> Sulfite + 3 NADPH + 3 H+ (R00858, EC 1.8.1.2). Catalysed by sulfite reductase (NADPH) hemoprotein beta-component: PVE73_25470.

## Further reactions
* Thiosulfate => Sulfate. Thiosulfate + 5 H2O + 8 Ferricytochrome c <=> 2 Sulfate + 8 Ferrocytochrome c + 10 H+ (R10151). Catalysed by sulfane dehydrogenase subunit SoxC: PVE73_26375; S-disulfanyl-L-cysteine oxidoreductase SoxD: PVE73_26380.
* Hydrogen sulfide => L-Cysteine. O-Acetyl-L-serine + Hydrogen sulfide <=> L-Cysteine + Acetate (R00897, EC 2.5.1.47). Catalysed by cysteine synthase: PVE73_14915, cysK (PVE73_18600).

## Modules complete in this genome
* Cysteine biosynthesis, serine => cysteine (M00021)
